AGORA2 Escherichia coli DEC15C: Heme synthesis
Organism: Escherichia coli DEC15C
9 reactions and 11 genes.

1. Ferrochelatase, Cytosol (FCLTc)
   Fe2+ + Protoporphyrin => 2 H+ + Protoheme  (cytosol)
   Genes: BE64_RS22130
   MetaNetX MNXR70157

2. Heme O synthase (HEMEOS), EC 2.5.1.-
   Farnesyl diphosphate + H2O + Protoheme => Heme O + Diphosphate  (cytosol)
   Genes: BE64_RS22360
   MetaNetX MNXR83103

3. glutamate-1-semialdehyde aminotransferase (G1SAT), EC 5.4.3.8
   L-Glutamate 1-semialdehyde <=> 5-Amino-4-oxopentanoate  (cytosol)
   Genes: BE64_RS23455
   MetaNetX MNXR2422

4. Porphobilinogen Synthase (PPBNGS), EC 4.2.1.24
   2 5-Amino-4-oxopentanoate => 2 H2O + H+ + Porphobilinogen  (cytosol)
   Genes: BE64_RS22645
   Rhea 24067; KEGG R00036; MetaNetX MNXR103095

5. Hydroxymethylbilane Synthase (HMBS), EC 2.5.1.61, 4.3.1.8
   H2O + 4 Porphobilinogen => Hydroxymethylbilane + 4 Ammonium  (cytosol)
   Genes: BE64_RS03975
   Rhea 13188; KEGG R00084; MetaNetX MNXR100658

6. Uroporphyrinogen-Iii Synthase (UPP3S), EC 4.2.1.75
   Hydroxymethylbilane => H2O + Uroporphyrinogen III  (cytosol)
   Genes: (WP_000026060.1 or BE64_RS03980) or (WP_001275861.1 or BE64_RS22805)
   KEGG R03165; MetaNetX MNXR105139

7. Uroporphyrinogen Decarboxylase (Uroporphyrinogen Iii) (UPPDC1), EC 4.1.1.37
   4 H+ + Uroporphyrinogen III => 4 CO2 + Coproporphyrinogen III  (cytosol)
   Genes: BE64_RS02795
   KEGG R03197; MetaNetX MNXR105140

8. Coproporphyrinogen Oxidase (O2 Required) (CPPPGO), EC 1.3.3.3
   Coproporphyrinogen III + 2 H+ + O2 => 2 CO2 + 2 H2O + Protoporphyrinogen IX  (cytosol)
   Genes: BE64_RS11120
   Rhea 18260; KEGG R03220; MetaNetX MNXR96880

9. uroporphyrinogen decarboxylase (uroporphyrinogen I) (UPPDC2b), EC 4.1.1.37
   UroporphyrinogenI + 4 H+ => 4 CO2 + Coproporphyrinogen I  (cytosol)
   Genes: BE64_RS02795
   MetaNetX MNXR5289

Genes: BE64_RS11120, BE64_RS22130, BE64_RS23455, BE64_RS22360, BE64_RS03975, BE64_RS22645, WP_000026060.1, BE64_RS03980, WP_001275861.1, BE64_RS22805, BE64_RS02795